A KEGG organism pathway
Organism: Olea europaea var. sylvestris (wild olive) (Eukaryotes > Plants > Eudicots > Olive family)
The steps and any description are KEGG's general ones. This genome's genes are matched to them by orthology.

Reaction sequence 1:
Step 1: D-Fructose 6-phosphate => D-Glucosamine 6-phosphate. L-Glutamine + D-Fructose 6-phosphate <=> L-Glutamate + D-Glucosamine 6-phosphate (R00768, EC 2.6.1.16). Catalysed by glutamine---fructose-6-phosphate transaminase (isomerizing): 111394849.
Step 2: D-Glucosamine 6-phosphate => N-Acetyl-D-glucosamine 6-phosphate. Acetyl-CoA + D-Glucosamine 6-phosphate <=> CoA + N-Acetyl-D-glucosamine 6-phosphate (R02058, EC 2.3.1.4). Catalysed by glucosamine-phosphate N-acetyltransferase: 111366250, 111366251.
Step 3: N-Acetyl-D-glucosamine 6-phosphate <=> N-Acetyl-alpha-D-glucosamine 1-phosphate (R08193, EC 5.4.2.3). Catalysed by phosphoacetylglucosamine mutase: 111395316, 111396254.
Step 4: N-Acetyl-alpha-D-glucosamine 1-phosphate => UDP-N-acetyl-alpha-D-glucosamine. UTP + N-Acetyl-alpha-D-glucosamine 1-phosphate <=> Diphosphate + UDP-N-acetyl-alpha-D-glucosamine (R00416, EC 2.7.7.23). Catalysed by UDP-N-acetylglucosamine/UDP-N-acetylgalactosamine diphosphorylase: 111391462, 111407287.

Reaction sequence 2:
Step 1: alpha-D-Glucose => alpha-D-Glucose 6-phosphate. ATP + alpha-D-Glucose <=> ADP + alpha-D-Glucose 6-phosphate (R01786, EC 2.7.1.1). Catalysed by hexokinase: 111366501, 111376020, 111391695, 111392003, 111399420, 111401279, 111407843, 111408546, 111411893.
Step 2: alpha-D-Glucose 6-phosphate => D-Glucose 1-phosphate. D-Glucose 1-phosphate <=> alpha-D-Glucose 6-phosphate (R00959, EC 5.4.2.2). Catalysed by phosphoglucomutase: 111374602, 111403905.
Step 3: D-Glucose 1-phosphate => UDP-glucose. UTP + D-Glucose 1-phosphate <=> Diphosphate + UDP-glucose (R00289, EC 2.7.7.64, 2.7.7.9). Catalysed by UTP--glucose-1-phosphate uridylyltransferase: 111397979, 111410431; UDP-sugar pyrophosphorylase: 111397495, 111408714.

Reaction sequence 3:
Step 1: UDP-glucose => UDP-glucuronate. UDP-glucose + H2O + 2 NAD+ <=> UDP-glucuronate + 2 NADH + 2 H+ (R00286, EC 1.1.1.22). Catalysed by UDPglucose 6-dehydrogenase: 111367179, 111371758, 111372378, 111374558, 111374559, 111400914.
Step 2: UDP-glucuronate => UDP-D-xylose. UDP-glucuronate <=> UDP-D-xylose + CO2 (R01384, EC 4.1.1.35). Catalysed by UDP-glucuronate decarboxylase: 111375694, 111375696, 111379965, 111383892, 111384871, 111388938, 111391766, 111394276, 111397767, 111405497, 111412389; UDP-apiose/xylose synthase: 111375675, 111412591.
Step 3: UDP-D-xylose <=> UDP-L-arabinose. UDP-L-arabinose <=> UDP-D-xylose (R01473, EC 5.1.3.5). Catalysed by UDP-arabinose 4-epimerase: 111370455, 111372348, 111392431, 111402066.

Reaction sequence 4:
Step 1: UDP-glucose => UDP-4-dehydro-6-deoxy-D-glucose. UDP-glucose <=> UDP-4-dehydro-6-deoxy-D-glucose + H2O (R00293, EC 4.2.1.76). Catalysed by UDP-glucose 4,6-dehydratase: 111370858, 111389260, 111395549, 111396344.
Step 2: UDP-4-dehydro-6-deoxy-D-glucose <=> UDP-4-keto-rhamnose (R08704, EC 1.1.1.-, 5.1.3.-). Catalysed by 3,5-epimerase/4-reductase: 111376278.
Step 3: UDP-4-keto-rhamnose => UDP-L-rhamnose. UDP-4-keto-rhamnose + NADPH + H+ <=> UDP-L-rhamnose + NADP+ (R08705, EC 1.1.1.-). Catalysed by 3,5-epimerase/4-reductase: 111376278.

Reaction sequence 5:
Step 1: myo-Inositol => D-Glucuronate. myo-Inositol + Oxygen <=> D-Glucuronate + H2O (R01184, EC 1.13.99.1). Catalysed by inositol oxygenase: 111366128, 111367291, 111374979, 111401541.
Step 2: D-Glucuronate => D-Glucuronate 1-phosphate. ATP + D-Glucuronate <=> ADP + D-Glucuronate 1-phosphate (R01476, EC 2.7.1.43). Catalysed by glucuronokinase: 111378060.
Step 3: D-Glucuronate 1-phosphate => UDP-glucuronate. UTP + D-Glucuronate 1-phosphate <=> Diphosphate + UDP-glucuronate (R01381, EC 2.7.7.64). Catalysed by UDP-sugar pyrophosphorylase: 111397495, 111408714.

Reaction sequence 6:
Step 1: D-Mannose => D-Mannose 6-phosphate. ATP + D-Mannose <=> ADP + D-Mannose 6-phosphate (R01326, EC 2.7.1.1). Catalysed by hexokinase: 111366501, 111376020, 111391695, 111392003, 111399420, 111401279, 111407843, 111408546, 111411893.
Step 2: D-Mannose 6-phosphate <=> D-Mannose 1-phosphate (R01818, EC 5.4.2.8). Catalysed by phosphomannomutase: 111410772, 111410774.
Step 3: D-Mannose 1-phosphate => GDP-mannose. GTP + D-Mannose 1-phosphate <=> Diphosphate + GDP-mannose (R00885, EC 2.7.7.13). Catalysed by mannose-1-phosphate guanylyltransferase: 111371969, 111377842, 111397989, 111407916, 111409538.

Reaction sequence 7:
Step 1: L-Arabinose => beta-L-Arabinose 1-phosphate. ATP + L-Arabinose <=> ADP + beta-L-Arabinose 1-phosphate (R01754, EC 2.7.1.46). Catalysed by L-arabinokinase: 111398646.
Step 2: beta-L-Arabinose 1-phosphate => UDP-L-arabinose. UTP + beta-L-Arabinose 1-phosphate <=> Diphosphate + UDP-L-arabinose (R03077, EC 2.7.7.64). Catalysed by UDP-sugar pyrophosphorylase: 111397495, 111408714.

Reaction sequence 8:
Step 1: GDP-mannose => GDP-4-dehydro-6-deoxy-D-mannose. GDP-mannose <=> GDP-4-dehydro-6-deoxy-D-mannose + H2O (R00888, EC 4.2.1.47). Catalysed by GDPmannose 4,6-dehydratase: 111401964.
Step 2: GDP-4-dehydro-6-deoxy-D-mannose => GDP-L-fucose. GDP-L-fucose + NADP+ <=> GDP-4-dehydro-6-deoxy-D-mannose + NADPH + H+ (R05692, EC 1.1.1.271). Catalysed by GDP-L-fucose synthase: 111374297, 111383286.

Reaction sequence 9:
Step 1: L-Fucose => L-Fucose 1-phosphate. ATP + L-Fucose <=> ADP + L-Fucose 1-phosphate (R03161, EC 2.7.1.52). Catalysed by fucokinase / fucose-1-phosphate guanylyltransferase: 111409933.
Step 2: L-Fucose 1-phosphate => GDP-L-fucose. GTP + L-Fucose 1-phosphate <=> Diphosphate + GDP-L-fucose (R01951, EC 2.7.7.30). Catalysed by fucokinase / fucose-1-phosphate guanylyltransferase: 111409933.

Reaction sequence 10 (genes listed for only part of it):
Step 1: D-Ribulose 5-phosphate => D-Arabinose 5-phosphate. D-Arabinose 5-phosphate <=> D-Ribulose 5-phosphate (R01530, EC 5.3.1.13). Catalysed by arabinose-5-phosphate isomerase: 111379900.
Step 2: D-Arabinose 5-phosphate => 3-Deoxy-D-manno-octulosonate 8-phosphate. 3-Deoxy-D-manno-octulosonate 8-phosphate + Orthophosphate <=> Phosphoenolpyruvate + D-Arabinose 5-phosphate + H2O (R03254, EC 2.5.1.55). Catalysed by 2-dehydro-3-deoxyphosphooctonate aldolase (KDO 8-P synthase): 111407207.
Step 3: 3-Deoxy-D-manno-octulosonate 8-phosphate => 3-Deoxy-D-manno-octulosonate. Reaction R03350. No gene is listed for this step.
Step 4: 3-Deoxy-D-manno-octulosonate => CMP-3-deoxy-D-manno-octulosonate. CTP + 3-Deoxy-D-manno-octulosonate <=> Diphosphate + CMP-3-deoxy-D-manno-octulosonate (R03351, EC 2.7.7.38). Catalysed by 3-deoxy-manno-octulosonate cytidylyltransferase (CMP-KDO synthetase): 111392972, 111402526.

Further reactions:
  D-Fructose 6-phosphate <=> D-Mannose 6-phosphate. D-Mannose 6-phosphate <=> D-Fructose 6-phosphate (R00772, EC 5.3.1.8). Catalysed by mannose-6-phosphate isomerase: 111382777, 111408983.
  N-Acetyl-alpha-D-galactosamine 1-phosphate => UDP-N-acetyl-D-galactosamine. UTP + N-Acetyl-alpha-D-galactosamine 1-phosphate <=> Diphosphate + UDP-N-acetyl-D-galactosamine (R10183, EC 2.7.7.83). Catalysed by UDP-N-acetylglucosamine/UDP-N-acetylgalactosamine diphosphorylase: 111391462, 111407287.
  alpha-D-Galactose 1-phosphate => UDP-alpha-D-galactose. UDP-glucose + alpha-D-Galactose 1-phosphate <=> D-Glucose 1-phosphate + UDP-alpha-D-galactose (R00955, EC 2.7.7.12). Catalysed by UDPglucose--hexose-1-phosphate uridylyltransferase: 111370697, 111373524.
  UDP-glucuronate <=> UDP-D-galacturonate (R01385, EC 5.1.3.6). Catalysed by UDP-glucuronate 4-epimerase: 111365981, 111373380, 111378908, 111382878, 111390840, 111392695, 111392814, 111393982, 111396656, 111402190, 111402322, 111403724.
  UDP-glucose <=> UDP-alpha-D-galactose (R00291, EC 5.1.3.2). Catalysed by UDP-glucose 4-epimerase: 111382371, 111389105, 111393987, 111393988.
  D-Glucose 1-phosphate => ADP-glucose. ATP + D-Glucose 1-phosphate <=> Diphosphate + ADP-glucose (R00948, EC 2.7.7.27). Catalysed by glucose-1-phosphate adenylyltransferase: 111368196, 111374509, 111377963, 111378449, 111382558, 111391975, 111393440.
  GDP-mannose <=> GDP-L-galactose (R00889, EC 5.1.3.18). Catalysed by GDP-D-mannose 3', 5'-epimerase: 111376426, 111383576, 111393710.
  GDP-mannose <=> GDP-L-gulose (R07672, EC 5.1.3.18). Catalysed by GDP-D-mannose 3', 5'-epimerase: 111376426, 111383576, 111393710.
  alpha-D-Glucose 6-phosphate <=> D-Fructose 6-phosphate (R13199, EC 5.3.1.9). Catalysed by glucose-6-phosphate isomerase: 111389042, 111394542, 111408935.
  UDP-glucose => UDP-6-sulfoquinovose. UDP-glucose + Sulfite <=> UDP-6-sulfoquinovose + H2O (R05775, EC 3.13.1.1). Catalysed by UDP-sulfoquinovose synthase: 111373558, 111375207.
  UDP-glucuronate => UDP-apiose. UDP-glucuronate <=> UDP-apiose + CO2 (R01386). Catalysed by UDP-apiose/xylose synthase: 111375675, 111412591.
  UDP-L-arabinose <=> UDP-L-arabinofuranose (R09009, EC 5.4.99.30). Catalysed by reversibly glycosylated polypeptide / UDP-arabinopyranose mutase: 111379069, 111383385, 111390344, 111391251, 111397691, 111401789, 111402156, 111407672.
  D-Fructose => D-Fructose 6-phosphate. ATP + D-Fructose <=> ADP + D-Fructose 6-phosphate (R00760, EC 2.7.1.1, 2.7.1.4). Catalysed by hexokinase: 111366501, 111376020, 111391695, 111392003, 111399420, 111401279, 111407843, 111408546, 111411893; fructokinase: 111367357, 111372638, 111384335, 111392963, 111396682.
  D-Glucosamine => D-Glucosamine 6-phosphate. ATP + D-Glucosamine <=> ADP + D-Glucosamine 6-phosphate (R01961, EC 2.7.1.1). Catalysed by hexokinase: 111366501, 111376020, 111391695, 111392003, 111399420, 111401279, 111407843, 111408546, 111411893.
  N-Acetyl-D-galactosamine => N-Acetyl-alpha-D-galactosamine 1-phosphate. N-Acetyl-D-galactosamine + ATP <=> N-Acetyl-alpha-D-galactosamine 1-phosphate + ADP (R08967, EC 2.7.1.157). Catalysed by N-acetylgalactosamine kinase: 111371523, 111381334, 111388285.

This pathway is Biosynthesis of nucleotide sugars - Olea europaea var. sylvestris (wild olive).
KEGG pathway oeu01250
Class: Pathway map

Modules complete in this genome:
  UDP-Glc biosynthesis, Glc => UDP-Glc (M00549)
  UDP-GlcNAc biosynthesis, eukaryotes, Fru-6P => UDP-GlcNAc (M00892)
  UDP-L-Ara biosynthesis, L-Ala => UDP-L-Ala (M00998)
  GDP-L-Fuc biosynthesis, GDP-Man => GDP-L-Fuc (M01016)
  UDP-Xyl/L-Ara biosynthesis, UDP-Glc => UDP-Xyl => UDP-L-Ala (M00997)
  UDP-GlcA/GalA biosynthesis, UDP-Glc => UDP-GlcA => UDP-GalA (M00999)
  UDP-L-Rha biosynthesis, UDP-Glc => UDP-L-Rha (M01021)
  UDP-GlcA biosynthesis, myo-inositol => GlcA => UDP-GlcA (M00994)
  UDP-GlcNAc biosynthesis, GlcNAc => UDP-GlcNAc (M01003)
  GDP-Man biosynthesis, Man => GDP-Man (M01015)
  GDP-L-Fuc biosynthesis, L-Fuc => GDP-L-Fuc (M01001)
  GDP-Man biosynthesis, Fru-6P => GDP-Man (M01000)
